One subsystem of 2702.177 (emmamglass/bacterialvaginosis_interactions), a genome-scale metabolic model of Gardnerella vaginalis: 4 reactions and 6 genes.
The model file names no subsystems; reactions are grouped by the subsystem or pathway that their identifiers have in BiGG, VMH, KEGG or MetaCyc, so a group may be only a fragment of its pathway.
The model names genes by KEGG entries, such as bbp:BBPR_0482. These are probably homologs, not this organism's own genes.

reaction | equation | compartment | EC | gene rule | PMID
Lactose galactohydrolase | beta-Lactose + H2O <-> beta D-Galactose + ALPHA-D-GLUCOSE | cytosol | 3.2.1.108 | bbp:BBPR_0482 | -
Sucrose Alpha-Glucohydrolase | Sucrose + H2O <-> D-Fructose + ALPHA-D-GLUCOSE | cytosol | 3.2.1.10, 3.2.1.20, 3.2.1.26 | gva:HMPREF0424_1332 or gwc:GWCH70_0704 | -
4-epimerase | UDP-glucose <-> UDP-galactose | cytosol | 5.1.3.2 | gva:HMPREF0424_1119 | -
UDP-D-galactopyranose furanomutase | UDP-galactose <-> UDP-D-galacto-1,4-furanose | cytosol | 5.4.99.9 | gva:HMPREF0424_1179 or lacy:A4V08_23345 | -

Genes: bbp:BBPR_0482, gva:HMPREF0424_1332, gwc:GWCH70_0704, gva:HMPREF0424_1119, gva:HMPREF0424_1179, lacy:A4V08_23345

Subsystem: Galactose metabolism